EMBL GEMs Leuconostoc citreum KM20: Glyoxylate Metabolism
Organism: Leuconostoc citreum KM20
3 reactions and 1 gene.
The model file names no subsystems; reactions are grouped by the subsystem or pathway that their identifiers have in BiGG, VMH, KEGG or MetaCyc, so a group may be only a fragment of its pathway.

- ATP + (R)-Glycerate => 3-Phospho-D-glycerate + ADP + H+ in the cytosol. Glycerate kinase (EC 2.7.1.31), no gene assigned.
- Glyoxylate + H+ + NADH => Glycolate + NAD+ in the cytosol. Glycolate dehydrogenase (NAD) (EC 1.1.1.79), encoded by WP_004907599.1.
- Glyoxylate + H+ + NADPH => Glycolate + NADP+ in the cytosol. Glycolate dehydrogenase (NADP) (EC 1.1.1.79), encoded by WP_004907599.1.